AGORA2 Escherichia coli P0302293 6: Unassigned
Organism: Escherichia coli P0302293 6
5 reactions and 4 genes.

1. Propanoate:CoA ligase (AMP-forming) irreversible
   ATP + proton + Propionate -> Propinol adenylate + Diphosphate  (cytosol)
   Genes: ECP03022936_RS00775 or ECP03022936_RS03110

2. Propinol Adenylate:Coa Ligase (AMP-Forming) Ec:6.2.1.17 Ec:6.2.1.1
   Propinol adenylate + Coenzyme A <-> AMP + proton + Propanoyl-CoA  (cytosol)
   Genes: ECP03022936_RS03110 or ECP03022936_RS00775

3. ATP:(R)-Glycerate 3-Phosphotransferase Ec:2.7.1.31
   ATP + D-glycerate -> 3-Phospho-D-glycerate + ADP + proton  (cytosol)
   Genes: ECP03022936_RS21210

4. Isocitrate:NADP+ Oxidoreductase (Decarboxylating) Ec:1.1.1.42
   Isocitrate + Nicotinamide adenine dinucleotide phosphate <-> oxalatosuccinate(3-) + proton + Nicotinamide adenine dinucleotide phosphate - reduced  (cytosol)
   Genes: ECP03022936_RS17500

5. Oxalosuccinate:NADP+ Oxidoreductase (Decarboxylating) Ec:1.1.1.42
   oxalatosuccinate(3-) + proton -> 2-Oxoglutarate + Carbon dioxide  (cytosol)
   Genes: ECP03022936_RS17500

Genes: ECP03022936_RS17500, ECP03022936_RS03110, ECP03022936_RS00775, ECP03022936_RS21210